v4.1.2 (JBiaggi/GECKO): Biosynthesis of amino acids (part 1 of 2)
Organism: Yarrowia lipolytica
215 reactions and 96 genes.

reaction | equation | compartment | EC | gene rule | PMID
2-deoxy-D-arabino-heptulosonate 7-phosphate synthetase | 0.0898566 prot_Q6CDZ3 [cytoplasm] + D-erythrose 4-phosphate [mitochondrion] + H2O [mitochondrion] + phosphoenolpyruvate [mitochondrion] -> 7-phospho-2-dehydro-3-deoxy-D-arabino-heptonic acid [mitochondrion] + phosphate [mitochondrion] | several | 2.5.1.54 | YALI0B20020g | -
2-deoxy-D-arabino-heptulosonate 7-phosphate synthetase | 0.0875159 prot_Q6CCS4 [cytoplasm] + D-erythrose 4-phosphate [mitochondrion] + H2O [mitochondrion] + phosphoenolpyruvate [mitochondrion] -> 7-phospho-2-dehydro-3-deoxy-D-arabino-heptonic acid [mitochondrion] + phosphate [mitochondrion] | several | 2.5.1.54 | YALI0C06952g | -
2-methylcitrate synthase | 0.0847937 prot_Q6C7I2 [cytoplasm] + H2O [mitochondrion] + oxaloacetate [mitochondrion] + propionyl-CoA [mitochondrion] -> 2-methylcitrate [mitochondrion] + CoA [mitochondrion] + H+ [mitochondrion] | several | 2.3.3.1 | YALI0E00638g | 16332871
2-methylcitrate synthase | 0.062261 prot_Q6C793 [cytoplasm] + H2O [mitochondrion] + oxaloacetate [mitochondrion] + propionyl-CoA [mitochondrion] -> 2-methylcitrate [mitochondrion] + CoA [mitochondrion] + H+ [mitochondrion] | several | 2.3.3.1 | YALI0E02684g | 16332871
2-oxo-4-methyl-3-carboxypentanoate decarboxylation | 39.9625 prot_Q6CAN4 [cytoplasm] + (2S)-2-isopropyl-3-oxosuccinate [mitochondrion] + H+ [mitochondrion] -> 4-methyl-2-oxopentanoate [mitochondrion] + CO2 [mitochondrion] | several | 2.6.1.42 | YALI0D01265g | -
leucine transaminase (reversible) | 0.0110036 prot_Q6CAN4 [cytoplasm] + 4-methyl-2-oxopentanoate [mitochondrion] + L-glutamate [mitochondrion] -> 2-oxoglutarate [mitochondrion] + L-leucine [mitochondrion] | several | 2.6.1.42 | YALI0D01265g | 8798704
isoleucine transaminase | 0.0110036 prot_Q6CAN4 [cytoplasm] + 2-oxoglutarate [mitochondrion] + L-isoleucine [mitochondrion] -> (S)-3-methyl-2-oxopentanoate [mitochondrion] + L-glutamate [mitochondrion] | several | 2.6.1.42 | YALI0D01265g | 8798704
isoleucine transaminase (reversible) | 0.0110036 prot_Q6CAN4 [cytoplasm] + (S)-3-methyl-2-oxopentanoate [mitochondrion] + L-glutamate [mitochondrion] -> 2-oxoglutarate [mitochondrion] + L-isoleucine [mitochondrion] | several | 2.6.1.42 | YALI0D01265g | 8798704
L-alanine transaminase | 0.103786 prot_Q6CA32 [cytoplasm] + 2-oxoglutarate [mitochondrion] + L-alanine [mitochondrion] -> L-glutamate [mitochondrion] + pyruvate [mitochondrion] | several | 2.6.1.2 | YALI0D06325g | -
acteylornithine transaminase | 0.157052 prot_Q6C846 [cytoplasm] + 2-acetamido-5-oxopentanoate [mitochondrion] + L-glutamate [mitochondrion] -> 2-oxoglutarate [mitochondrion] + N(2)-acetyl-L-ornithine [mitochondrion] | several | 2.6.1.11 | YALI0D22847g | -
L-erythro-4-hydroxyglutamate:2-oxoglutarate aminotransferase | 0.0410524 prot_Q6CFZ7 [cytoplasm] + 2-oxoglutarate [mitochondrion] + erythro-4-hydroxy-L-glutamic acid [mitochondrion] -> 4-hydroxy-2-oxoglutarate [mitochondrion] + L-glutamate [mitochondrion] | several | 2.6.1.1 | YALI0B02178g | -
aspartate transaminase | 0.0197297 prot_Q6CFZ7 [cytoplasm] + L-glutamate [mitochondrion] + oxaloacetate [mitochondrion] -> 2-oxoglutarate [mitochondrion] + L-aspartate [mitochondrion] | several | 2.6.1.1 | YALI0B02178g | 1482685
L-erythro-4-hydroxyglutamate:2-oxoglutarate aminotransferase | 0.0407333 prot_Q6BZZ9 [cytoplasm] + 2-oxoglutarate [mitochondrion] + erythro-4-hydroxy-L-glutamic acid [mitochondrion] -> 4-hydroxy-2-oxoglutarate [mitochondrion] + L-glutamate [mitochondrion] | several | 2.6.1.1 | YALI0F29337g | -
aspartate transaminase | 0.0195763 prot_Q6BZZ9 [cytoplasm] + L-glutamate [mitochondrion] + oxaloacetate [mitochondrion] -> 2-oxoglutarate [mitochondrion] + L-aspartate [mitochondrion] | several | 2.6.1.1 | YALI0F29337g | 1482685
leucine transaminase | 0.0131725 prot_Q6CAN4 [cytoplasm] + 2-oxoglutarate [mitochondrion] + L-leucine [mitochondrion] -> 4-methyl-2-oxopentanoate [mitochondrion] + L-glutamate [mitochondrion] | several | 2.6.1.42 | YALI0D01265g | 8798704
L-alanine transaminase (reversible) | 0.0928122 prot_Q6CA32 [cytoplasm] + L-glutamate [mitochondrion] + pyruvate [mitochondrion] -> 2-oxoglutarate [mitochondrion] + L-alanine [mitochondrion] | several | 2.6.1.2 | YALI0D06325g | -
valine transaminase, mitochondiral | 0.0095703 prot_Q6CAN4 [cytoplasm] + 2-oxoglutarate [mitochondrion] + L-valine [mitochondrion] -> 3-methyl-2-oxobutanoate [mitochondrion] + L-glutamate [mitochondrion] | several | 2.6.1.42 | YALI0D01265g | 9748245
2-isopropylmalate synthase | 1.28896 prot_Q6CFF6 [cytoplasm] + 3-methyl-2-oxobutanoate [mitochondrion] + acetyl-CoA [mitochondrion] + H2O [mitochondrion] -> 2-isopropylmalate [mitochondrion] + CoA [mitochondrion] + H+ [mitochondrion] | several | 2.3.3.13 | YALI0B07447g | 6090272
valine transaminase, mitochondiral (reversible) | 0.0110036 prot_Q6CAN4 [cytoplasm] + 3-methyl-2-oxobutanoate [mitochondrion] + L-glutamate [mitochondrion] -> 2-oxoglutarate [mitochondrion] + L-valine [mitochondrion] | several | 2.6.1.42 | YALI0D01265g | 9748245
homocitrate synthase | 5.00473 prot_Q12726 [cytoplasm] + 2-oxoglutarate [mitochondrion] + acetyl-CoA [mitochondrion] + H2O [mitochondrion] -> CoA [mitochondrion] + H+ [mitochondrion] + homocitrate [mitochondrion] | several | 2.3.3.14 | YALI0F31075g | -
homoaconitase | 2.13676 prot_Q6C791 [cytoplasm] + homocitrate [mitochondrion] -> but-1-ene-1,2,4-tricarboxylic acid [mitochondrion] + H2O [mitochondrion] | several | 4.2.1.36 | YALI0E02728g | 5908136
homoaconitase (reversible) | 1.88197 prot_Q6C791 [cytoplasm] + but-1-ene-1,2,4-tricarboxylic acid [mitochondrion] + H2O [mitochondrion] -> homocitrate [mitochondrion] | several | 4.2.1.36 | YALI0E02728g | 5908136
homoacontinate hydratase | 1.88197 prot_Q6C791 [cytoplasm] + but-1-ene-1,2,4-tricarboxylic acid [mitochondrion] + H2O [mitochondrion] -> homoisocitrate [mitochondrion] | several | 4.2.1.36 | YALI0E02728g | 2507177
homoacontinate hydratase (reversible) | 38.061 prot_Q6C791 [cytoplasm] + homoisocitrate [mitochondrion] -> but-1-ene-1,2,4-tricarboxylic acid [mitochondrion] + H2O [mitochondrion] | several | 4.2.1.36 | YALI0E02728g | 2507177
homoisocitrate dehydrogenase | 0.643448 prot_Q6C9K0 [cytoplasm] + homoisocitrate [mitochondrion] + NAD [mitochondrion] -> 2-oxoadipic acid [mitochondrion] + CO2 [mitochondrion] + H+ [mitochondrion] + NADH [mitochondrion] | several | 1.1.1.87 | YALI0D10593g | 10714900
N-acteylglutamate synthase | 3.38896 prot_Q6C627 [cytoplasm] + acetyl-CoA [mitochondrion] + L-glutamate [mitochondrion] -> CoA [mitochondrion] + H+ [mitochondrion] + N-acetyl-L-glutamate [mitochondrion] | several | 2.3.1.1, 2.3.1.35 | YALI0E13057g | -
acetylglutamate kinase | 3.38427 prot_Q6CE87 [cytoplasm] + ATP [mitochondrion] + N-acetyl-L-glutamate [mitochondrion] -> ADP [mitochondrion] + N-acetyl-L-gamma-glutamyl phosphate [mitochondrion] | several | 1.2.1.38, 2.7.2.8 | YALI0B17666g | -
N-acetyl-g-glutamyl-phosphate reductase | 7.26785 prot_Q6CE87 [cytoplasm] + H+ [mitochondrion] + N-acetyl-L-gamma-glutamyl phosphate [mitochondrion] + NADPH [mitochondrion] -> 2-acetamido-5-oxopentanoate [mitochondrion] + NADP(+) [mitochondrion] + phosphate [mitochondrion] | several | 1.2.1.38, 2.7.2.8 | YALI0B17666g | -
isocitrate dehydrogenase | 0.0505065 prot_Q6C2Y4 [cytoplasm] + isocitrate [mitochondrion] + NADP(+) [mitochondrion] -> 2-oxoglutarate [mitochondrion] + CO2 [mitochondrion] + NADPH [mitochondrion] | several | 1.1.1.42 | YALI0F04095g | 1989987, 8099357
ornithine transacetylase | 2.09867 prot_Q6C627 [cytoplasm] + L-glutamate [mitochondrion] + N(2)-acetyl-L-ornithine [mitochondrion] -> N-acetyl-L-glutamate [mitochondrion] + ornithine [mitochondrion] | several | 2.3.1.1, 2.3.1.35 | YALI0E13057g | -
2-aceto-2-hydroxybutanoate synthase | 0.169605 prot_Q6CDI5 [cytoplasm] + 2-oxobutanoate [mitochondrion] + H+ [mitochondrion] + pyruvate [mitochondrion] -> (S)-2-acetyl-2-hydroxybutanoate [mitochondrion] + CO2 [mitochondrion] | several | 2.2.1.6 | YALI0C00253g | 8972574
ketol-acid reductoisomerase (2-aceto-2-hydroxybutanoate) | 12.517 prot_Q6CAF8 [cytoplasm] + (S)-2-acetyl-2-hydroxybutanoate [mitochondrion] + H+ [mitochondrion] + NADPH [mitochondrion] -> (2R,3R)-2,3-dihydroxy-3-methylpentanoate [mitochondrion] + NADP(+) [mitochondrion] | several | 1.1.1.86 | YALI0D03135g | 3027658
dihydroxy-acid dehydratase (2,3-dihydroxy-3-methylpentanoate) | 1.64528 prot_Q6CAY2 [cytoplasm] + (2R,3R)-2,3-dihydroxy-3-methylpentanoate [mitochondrion] -> (S)-3-methyl-2-oxopentanoate [mitochondrion] + H2O [mitochondrion] | several | 4.2.1.9 | YALI0C23408g | 14576278
2-aceto-2-hydroxybutanoate synthase | 0.0731221 prot_Q6CCG2 [cytoplasm] + 0.169605 prot_Q6CDI5 [cytoplasm] + 2-oxobutanoate [mitochondrion] + H+ [mitochondrion] + pyruvate [mitochondrion] -> (S)-2-acetyl-2-hydroxybutanoate [mitochondrion] + CO2 [mitochondrion] | several | 2.2.1.6 | YALI0C09636g and YALI0C00253g | 8972574
acetolactate synthase | 0.169605 prot_Q6CDI5 [cytoplasm] + H+ [mitochondrion] + 2 pyruvate [mitochondrion] -> 2-acetyllactic acid [mitochondrion] + CO2 [mitochondrion] | several | 2.2.1.6 | YALI0C00253g | 8972574
acetohydroxy acid isomeroreductase | 3.2196 prot_Q6CAF8 [cytoplasm] + 2-acetyllactic acid [mitochondrion] + H+ [mitochondrion] + NADPH [mitochondrion] -> (R)-2,3-dihydroxy-3-methylbutanoate [mitochondrion] + NADP(+) [mitochondrion] | several | 1.1.1.86 | YALI0D03135g | 8972574
dihydroxy-acid dehydratase (2,3-dihydroxy-3-methylbutanoate) | 1.64528 prot_Q6CAY2 [cytoplasm] + (R)-2,3-dihydroxy-3-methylbutanoate [mitochondrion] -> 3-methyl-2-oxobutanoate [mitochondrion] + H2O [mitochondrion] | several | 4.2.1.9 | YALI0C23408g | 14576278
acetolactate synthase | 0.0731221 prot_Q6CCG2 [cytoplasm] + 0.169605 prot_Q6CDI5 [cytoplasm] + H+ [mitochondrion] + 2 pyruvate [mitochondrion] -> 2-acetyllactic acid [mitochondrion] + CO2 [mitochondrion] | several | 2.2.1.6 | YALI0C09636g and YALI0C00253g | 8972574
4-hydroxy-L-threonine synthase | 20.9355 prot_Q6C0N3 + 4-(phosphonooxy)-L-threonine + H2O -> 4-hydroxy-L-threonine + phosphate | cytoplasm | 4.2.3.1 | YALI0F23221g | 8082795
citrate synthase | 0.0847937 prot_Q6C7I2 [cytoplasm] + acetyl-CoA [mitochondrion] + H2O [mitochondrion] + oxaloacetate [mitochondrion] -> citrate [mitochondrion] + CoA [mitochondrion] + H+ [mitochondrion] | several | 2.3.3.1 | YALI0E00638g | 9140965
citrate to cis-aconitate(3-) | 1.03539 prot_Q6C9P6 [cytoplasm] + citrate [mitochondrion] -> cis-aconitate [mitochondrion] + H2O [mitochondrion] | several | 4.2.1.3 | YALI0D09361g | 21623372
cis-aconitate(3-) to isocitrate | 0.0763747 prot_Q6C9P6 [cytoplasm] + cis-aconitate [mitochondrion] + H2O [mitochondrion] -> isocitrate [mitochondrion] | several | 4.2.1.3 | YALI0D09361g | 21623372
cis-aconitate(3-) to isocitrate (reversible) | 2.90656 prot_Q6C9P6 [cytoplasm] + isocitrate [mitochondrion] -> cis-aconitate [mitochondrion] + H2O [mitochondrion] | several | 4.2.1.3 | YALI0D09361g | 21623372
cis-aconitate(3-) to isocitrate | 0.0488509 prot_Q6C5V2 [cytoplasm] + cis-aconitate [mitochondrion] + H2O [mitochondrion] -> isocitrate [mitochondrion] | several | 4.2.1.3 | YALI0E14949g | 21623372
cis-aconitate(3-) to isocitrate (reversible) | 2.05502 prot_Q6C5V2 [cytoplasm] + isocitrate [mitochondrion] -> cis-aconitate [mitochondrion] + H2O [mitochondrion] | several | 4.2.1.3 | YALI0E14949g | 21623372
citrate to cis-aconitate(3-) (reversible) | 0.0763747 prot_Q6C9P6 [cytoplasm] + cis-aconitate [mitochondrion] + H2O [mitochondrion] -> citrate [mitochondrion] | several | 4.2.1.3 | YALI0D09361g | 21623372
citrate to cis-aconitate(3-) | 0.683783 prot_Q6C5V2 [cytoplasm] + citrate [mitochondrion] -> cis-aconitate [mitochondrion] + H2O [mitochondrion] | several | 4.2.1.3 | YALI0E14949g | 21623372
citrate to cis-aconitate(3-) (reversible) | 0.0488509 prot_Q6C5V2 [cytoplasm] + cis-aconitate [mitochondrion] + H2O [mitochondrion] -> citrate [mitochondrion] | several | 4.2.1.3 | YALI0E14949g | 21623372
isocitrate dehydrogenase (NAD+) | 0.370398 prot_Q6CA33 [cytoplasm] + isocitrate [mitochondrion] + NAD [mitochondrion] -> 2-oxoglutarate [mitochondrion] + CO2 [mitochondrion] + NADH [mitochondrion] | several | 1.1.1.41 | YALI0D06303g | 1644826
isocitrate dehydrogenase (NAD+) | 0.285898 prot_Q6C6Z1 [cytoplasm] + 0.286694 prot_Q6CA33 [cytoplasm] + isocitrate [mitochondrion] + NAD [mitochondrion] -> 2-oxoglutarate [mitochondrion] + CO2 [mitochondrion] + NADH [mitochondrion] | several | 1.1.1.41 | YALI0E05137g and YALI0D06303g | 1644826
isocitrate dehydrogenase (NAD+) | 0.285898 prot_Q6C6Z1 [cytoplasm] + isocitrate [mitochondrion] + NAD [mitochondrion] -> 2-oxoglutarate [mitochondrion] + CO2 [mitochondrion] + NADH [mitochondrion] | several | 1.1.1.41 | YALI0E05137g | 1644826
citrate synthase | 0.480388 prot_Q6C793 [cytoplasm] + acetyl-CoA [mitochondrion] + H2O [mitochondrion] + oxaloacetate [mitochondrion] -> citrate [mitochondrion] + CoA [mitochondrion] + H+ [mitochondrion] | several | 2.3.3.1 | YALI0E02684g | 9140965
cysteine synthase | 0.0550659 prot_Q6C7U9 + hydrogen sulfide + O-acetyl-L-serine -> acetate + H+ + L-cysteine | cytoplasm | 2.5.1.47, 2.5.1.49 | YALI0D25168g | 21623372, 7765825
cystathionine gamma-synthase | 0.141781 prot_Q6C8S4 + L-cysteine + O-acetyl-L-homoserine -> acetate + H+ + L-cystathionine | cytoplasm | 2.5.1.48 | YALI0D17402g | 10821189
cystathionine b-lyase | 0.5304 prot_Q6CAR4 + H2O + L-cystathionine -> ammonium + L-homocysteine + pyruvate | cytoplasm | 4.4.1.8 | YALI0D00605g | 10922376
5-methyltetrahydropteroyltriglutamate-homocysteine S-methyltransferase | 8.2962 prot_Q6C638 + 5-methyltetrahydropteroyltri-L-glutamic acid + L-homocysteine -> L-methionine + tetrahydropteroyltri-L-glutamic acid | cytoplasm | 2.1.1.14 | YALI0E12683g | 3542720
methionine adenosyltransferase | 0.913652 prot_Q6CEM5 + ATP + H2O + L-methionine -> diphosphate + phosphate + S-adenosyl-L-methionine | cytoplasm | 2.5.1.6 | YALI0B14509g | 194884
cystathionine beta-synthase | 0.750388 prot_Q6C6J2 + L-homocysteine + L-serine -> H2O + L-cystathionine | cytoplasm | 4.2.1.22 | YALI0E09108g | 10766767
cystathionine g-lyase | 0.5304 prot_Q6CAR4 + H2O + L-cystathionine -> 2-oxobutanoate + ammonium + L-cysteine | cytoplasm | 4.4.1.1 | YALI0D00605g | 1577698
O-succinylhomoserine lyase (L-cysteine) | 0.190688 prot_Q6CAR4 + L-cysteine + O-succinyl-L-homoserine -> H+ + L-cystathionine + succinate | cytoplasm | 4.4.1.1 | YALI0D00605g | 8511969
cystathionine g-lyase | 0.657529 prot_Q6C2Q9 + H2O + L-cystathionine -> 2-oxobutanoate + ammonium + L-cysteine | cytoplasm | 4.4.1.1 | YALI0F05874g | 1577698
O-succinylhomoserine lyase (L-cysteine) | 0.293138 prot_Q6C2Q9 + L-cysteine + O-succinyl-L-homoserine -> H+ + L-cystathionine + succinate | cytoplasm | 4.4.1.1 | YALI0F05874g | 8511969
O-succinylhomoserine lyase (L-cysteine) (reversible) | 0.491772 prot_Q6CAR4 + H+ + L-cystathionine + succinate -> L-cysteine + O-succinyl-L-homoserine | cytoplasm | 4.4.1.1 | YALI0D00605g | 8511969
O-succinylhomoserine lyase (L-cysteine) (reversible) | 0.649307 prot_Q6C2Q9 + H+ + L-cystathionine + succinate -> L-cysteine + O-succinyl-L-homoserine | cytoplasm | 4.4.1.1 | YALI0F05874g | 8511969
methionine synthase | 11.0399 prot_Q6C638 + 5-methyltetrahydrofolate + L-homocysteine -> H+ + L-methionine + THF | cytoplasm | 2.1.1.14 | YALI0E12683g | 16083849
glycine hydroxymethyltransferase | 0.0230039 prot_Q6C859 + L-serine + THF -> 5,10-methylenetetrahydrofolate + H2O + L-glycine | cytoplasm | 2.1.2.1 | YALI0D22484g | 8852837
glycine hydroxymethyltransferase (reversible) | 27.1984 prot_Q6C859 + 5,10-methylenetetrahydrofolate + H2O + L-glycine -> L-serine + THF | cytoplasm | 2.1.2.1 | YALI0D22484g | 8852837
glycine hydroxymethyltransferase | 0.0224379 prot_Q6C5P5 + L-serine + THF -> 5,10-methylenetetrahydrofolate + H2O + L-glycine | cytoplasm | 2.1.2.1 | YALI0E16346g | 8852837
glycine hydroxymethyltransferase (reversible) | 5.85012 prot_Q6C5P5 + 5,10-methylenetetrahydrofolate + H2O + L-glycine -> L-serine + THF | cytoplasm | 2.1.2.1 | YALI0E16346g | 8852837
L-serine deaminase | 0.0165114 prot_Q6C6D8 + L-serine -> ammonium + pyruvate | cytoplasm | 4.3.1.17, 4.3.1.19 | YALI0E10307g | 2194168
pyruvate carboxylase | 0.60369 prot_Q6CAV2 + ATP + bicarbonate + pyruvate -> ADP + H+ + oxaloacetate + phosphate | cytoplasm | 6.4.1.1 | YALI0C24101g | -
aspartate transaminase (reversible) | 0.0197297 prot_Q6CFZ7 + L-glutamate + oxaloacetate -> 2-oxoglutarate + L-aspartate | cytoplasm | 2.6.1.1 | YALI0B02178g | 1859361
2-aminoadipate transaminase (reversible) | 1.73809 prot_Q6C6L9 + 2-oxoglutarate + L-2-aminoadipate -> 2-oxoadipic acid + L-glutamate | cytoplasm | 2.6.1.39, 2.6.1.57, 2.6.1.7 | YALI0E08360g | 10714900, 19342587
2-aminoadipate transaminase | 1.52036 prot_Q6C6L9 + 2-oxoadipic acid + L-glutamate -> 2-oxoglutarate + L-2-aminoadipate | cytoplasm | 2.6.1.39, 2.6.1.57, 2.6.1.7 | YALI0E08360g | 10714900, 19342587
2-aminoadipate transaminase (reversible) | 0.027448 prot_Q6C551 + 2-oxoglutarate + L-2-aminoadipate -> 2-oxoadipic acid + L-glutamate | cytoplasm | 2.6.1.39, 2.6.1.57, 2.6.1.7 | YALI0E20977g | 10714900, 19342587
2-aminoadipate transaminase | 0.0739788 prot_Q6C551 + 2-oxoadipic acid + L-glutamate -> 2-oxoglutarate + L-2-aminoadipate | cytoplasm | 2.6.1.39, 2.6.1.57, 2.6.1.7 | YALI0E20977g | 10714900, 19342587
2-aminoadipate transaminase (reversible) | 1.77434 prot_Q6C490 + 2-oxoglutarate + L-2-aminoadipate -> 2-oxoadipic acid + L-glutamate | cytoplasm | 2.6.1.39, 2.6.1.57, 2.6.1.7 | YALI0E28787g | 10714900, 19342587
2-aminoadipate transaminase | 8.64733 prot_Q6C490 + 2-oxoadipic acid + L-glutamate -> 2-oxoglutarate + L-2-aminoadipate | cytoplasm | 2.6.1.39, 2.6.1.57, 2.6.1.7 | YALI0E28787g | 10714900, 19342587
aspartate transaminase | 0.0249413 prot_Q6CFZ7 + 2-oxoglutarate + L-aspartate -> L-glutamate + oxaloacetate | cytoplasm | 2.6.1.1 | YALI0B02178g | 1859361
aspartate transaminase (reversible) | 0.0195763 prot_Q6BZZ9 + L-glutamate + oxaloacetate -> 2-oxoglutarate + L-aspartate | cytoplasm | 2.6.1.1 | YALI0F29337g | 1859361
aspartate transaminase | 0.0247474 prot_Q6BZZ9 + 2-oxoglutarate + L-aspartate -> L-glutamate + oxaloacetate | cytoplasm | 2.6.1.1 | YALI0F29337g | 1859361
glutamate 5-kinase | 5.76256 prot_Q6CGH7 + ATP + L-glutamate -> ADP + L-gamma-glutamyl phosphate | cytoplasm | 2.7.2.11 | YALI0A19206g | -
glutamate-5-semialdehyde dehydrogenase | 0.462721 prot_Q6C421 + H+ + L-gamma-glutamyl phosphate + NADPH -> L-glutamic 5-semialdehyde + NADP(+) + phosphate | cytoplasm | 1.2.1.41 | YALI0E30481g | -
isocitrate dehydrogenase (NADP) | 0.0505065 prot_Q6C2Y4 + isocitrate + NADP(+) -> 2-oxoglutarate + CO2 + NADPH | cytoplasm | 1.1.1.42 | YALI0F04095g | 9175438
glutamate synthase (NADH2) | 0.929873 prot_Q6CDZ4 + 2-oxoglutarate + H+ + L-glutamine + NADH -> 2 L-glutamate + NAD | cytoplasm | 1.4.1.14 | YALI0B19998g | 9657994
glutamine synthetase | 0.214606 prot_Q6C3E0 + ammonium + ATP + L-glutamate -> ADP + H+ + L-glutamine + phosphate | cytoplasm | 6.3.1.2 | YALI0F00506g | 9611819
anthranilate synthase | 0.0408551 prot_Q6C5V8 + 0.0380157 prot_Q6C9H7 + chorismate + L-glutamine -> anthranilate + H+ + L-glutamate + pyruvate | cytoplasm | 4.1.3.27 | YALI0E14751g and YALI0D11110g | 8001582
anthranilate phosphoribosyltransferase | 0.106867 prot_Q6C7L2 + anthranilate + PRPP -> diphosphate + N-(5-phospho-beta-D-ribosyl)anthranilate | cytoplasm | 2.4.2.18 | YALI0D27170g | -
phosphoribosylanthranilate isomerase | 0.17601 prot_F2Z5Z5 + N-(5-phospho-beta-D-ribosyl)anthranilate -> 1-(2-carboxyphenylamino)-1-deoxy-D-ribulose 5-phosphate | cytoplasm | 5.3.1.24 | YALI0B07667g | 348687
indole-3-glycerol-phosphate synthase | 0.969452 prot_Q6C9H7 + 1-(2-carboxyphenylamino)-1-deoxy-D-ribulose 5-phosphate + H+ -> 1-C-(indol-3-yl)glycerol 3-phosphate + CO2 + H2O | cytoplasm | 4.1.1.48, 4.1.3.27 | YALI0D11110g | 6323449
tryptophan synthase (indoleglycerol phosphate) | 0.426928 prot_Q6C0G7 + 1-C-(indol-3-yl)glycerol 3-phosphate + L-serine -> glyceraldehyde 3-phosphate + H2O + L-tryptophan | cytoplasm | 4.2.1.20 | YALI0F24893g | 6342605
fructose-bisphosphate aldolase (reversible) | 0.77654 prot_Q6C4K5 + dihydroxyacetone phosphate + glyceraldehyde 3-phosphate -> D-fructose 1,6-bisphosphate | cytoplasm | 4.1.2.13 | YALI0E26004g | 8435847
fructose-bisphosphate aldolase | 0.172102 prot_Q6C4K5 + D-fructose 1,6-bisphosphate -> dihydroxyacetone phosphate + glyceraldehyde 3-phosphate | cytoplasm | 4.1.2.13 | YALI0E26004g | 8435847
D-fructose 1-phosphate D-glyceraldehyde-3-phosphate-lyase (reversible) | 1.11824 prot_Q6C4K5 + D-glyceraldehyde + dihydroxyacetone phosphate -> D-fructose 1-phosphate | cytoplasm | 4.1.2.13 | YALI0E26004g | -
D-fructose 1-phosphate D-glyceraldehyde-3-phosphate-lyase | 1.35305 prot_Q6C4K5 + D-fructose 1-phosphate -> D-glyceraldehyde + dihydroxyacetone phosphate | cytoplasm | 4.1.2.13 | YALI0E26004g | -
sedoheptulose 1,7-bisphosphate D-glyceraldehyde-3-phosphate-lyase (reversible) | 1.80982 prot_Q6C4K5 + D-erythrose 4-phosphate + dihydroxyacetone phosphate -> sedoheptulose 1,7-bisphosphate | cytoplasm | 4.1.2.13 | YALI0E26004g | -
sedoheptulose 1,7-bisphosphate D-glyceraldehyde-3-phosphate-lyase | 1.25718 prot_Q6C4K5 + sedoheptulose 1,7-bisphosphate -> D-erythrose 4-phosphate + dihydroxyacetone phosphate | cytoplasm | 4.1.2.13 | YALI0E26004g | -
3-deoxy-D-arabino-heptulosonate 7-phosphate synthetase | 0.0898566 prot_Q6CDZ3 + D-erythrose 4-phosphate + H2O + phosphoenolpyruvate -> 7-phospho-2-dehydro-3-deoxy-D-arabino-heptonic acid + phosphate | cytoplasm | 2.5.1.54 | YALI0B20020g | 2880280
3-dehydroquinate synthase | 2.00159 prot_Q6C1X5 + 7-phospho-2-dehydro-3-deoxy-D-arabino-heptonic acid -> 3-dehydroquinate + phosphate | cytoplasm | 1.1.1.25, 2.5.1.19, 2.7.1.71, 4.2.1.10, 4.2.3.4 | YALI0F12639g | 6355828
3-dehydroquinate dehydratase | 0.150058 prot_Q6C1X5 + 3-dehydroquinate -> 3-dehydroshikimate + H2O | cytoplasm | 1.1.1.25, 2.5.1.19, 2.7.1.71, 4.2.1.10, 4.2.3.4 | YALI0F12639g | -